Thiamin biosynthesis in Vibrio parahaemolyticus RIMD 2210633
Subsystem of Vibrio parahaemolyticus RIMD 2210633 SEED model (ModelSEED/ProjectNotebooks), a genome-scale metabolic model of Vibrio parahaemolyticus RIMD 2210633. It holds 7 reactions and 7 genes.

1. 4-amino-5-hydroxymethyl-2-methylpyrimidine synthetase
   H2O + AIR ⇌ 0.5 O2 + Phosphate + 2 H+ + Glycolaldehyde + Toxopyrimidine  (cytosol)
   Genes: peg.3027

2. ATP:4-amino-5-hydroxymethyl-2-methylpyrimidine 5-phosphotransferase, EC 2.7.1.49
   ATP + Toxopyrimidine ⇌ ADP + 4-Amino-5-phosphomethyl-2-methylpyrimidine  (cytosol)
   Genes: peg.3216

3. ATP:4-amino-2-methyl-5-phosphomethylpyrimidine phosphotransferase, EC 2.7.4.7
   ATP + 4-Amino-5-phosphomethyl-2-methylpyrimidine ⇌ ADP + 4-Amino-2-methyl-5-diphosphomethylpyrimidine  (cytosol)
   Genes: peg.3216

4. 2-Methyl-4-amino-5-hydroxymethylpyrimidine-diphosphate:4-methyl-5-, EC 2.5.1.3
   H+ + 4-Methyl-5--2-phosphoethyl-thiazole + 4-Amino-2-methyl-5-diphosphomethylpyrimidine ⇌ PPi + Thiamine phosphate  (cytosol)
   Genes: (peg.3026) or (peg.3210)

5. ATP:thiamin-phosphate phosphotransferase, EC 2.7.4.16
   ATP + Thiamine phosphate ⇌ ADP + TPP  (cytosol)
   Genes: peg.684

6. Thiamin hydrolase, EC 3.5.99.2
   H2O + Thiamin ⇌ H+ + Toxopyrimidine + 4-Methyl-5--2-hydroxyethyl-thiazole  (cytosol)
   Genes: peg.3212

7. ATP:4-methyl-5-(2-hydroxyethyl)-thiazole 2-phosphotransferase, EC 2.7.1.50
   ATP + 4-Methyl-5--2-hydroxyethyl-thiazole ⇌ ADP + 4-Methyl-5--2-phosphoethyl-thiazole  (cytosol)
   Genes: peg.3211